One subsystem of model1 (xw685813-arch/ecixeh674), a genome-scale metabolic model of an organism or community that the file does not name: 12 reactions and 14 genes.
The model file names no subsystems; reactions are grouped by the subsystem or pathway that their identifiers have in BiGG, VMH, KEGG or MetaCyc, so a group may be only a fragment of its pathway.

- ATP + D-Tagatose 6-phosphate ⇌ ADP + H+ + D-Tagatose 1,6-biphosphate in the cytosol. ATP:D-tagatose-6-phosphate 1-phosphotransferase (EC 2.7.1.56, 2.7.1.11, 2.7.1.144), encoded by yuan-3zusi.CDS.1297.
- UDP-glucose ⇌ UDP-galactose in the cytosol. UDPglucose 4-epimerase (EC 5.1.3.2), encoded by yuan-3zusi.CDS.2005 and yuan-3zusi.CDS.1952.
- UDP-galactose ⇌ UDP-D-galacto-1,4-furanose in the cytosol. UDP-D-galactopyranose furanomutase (EC 5.4.99.9), encoded by yuan-3zusi.CDS.2132.
- UDP-glucose + D-Galactose 1-phosphate ⇌ UDP-galactose + Glucose-1-phosphate in the cytosol. UDPglucose:alpha-D-galactose-1-phosphate uridylyltransferase (EC 2.7.7.12), encoded by yuan-3zusi.CDS.775 and yuan-3zusi.CDS.2006.
- Dulcose + Protein N-pros-phosphohistidine ⇌ Galactitol 1-phosphate + Protein histidine in the cytosol. Protein-N(pai)-phosphohistidine:sugar N(pai)-phosphotransferase (EC 2.7.1.69), encoded by (yuan-3zusi.CDS.2293 and yuan-3zusi.CDS.2052) or (yuan-3zusi.CDS.2293 and yuan-3zusi.CDS.2052) or yuan-3zusi.CDS.2053.
- H2O + Stachyose → Galactose + Melitose in the cytosol. a-galactosidase (stachyose) (EC 3.2.1.22), encoded by yuan-3zusi.CDS.1832 and yuan-3zusi.CDS.780.
- H2O + Melibiose ⇌ D-Glucose + Galactose in the cytosol. melibiose galactohydrolase (EC 3.2.1.22), encoded by yuan-3zusi.CDS.1832 and yuan-3zusi.CDS.780.
- ATP + Galactose → ADP + H+ + D-Galactose 1-phosphate in the cytosol. ATP:D-galactose 1-phosphotransferase (EC 2.7.1.6), encoded by yuan-3zusi.CDS.2007 and yuan-3zusi.CDS.776.
- UTP + D-Galactose 1-phosphate → PPi + UDP-galactose in the cytosol. UTP:alpha-D-galactose-1-phosphate uridylyltransferase (EC 2.7.7.10), encoded by yuan-3zusi.CDS.775 and yuan-3zusi.CDS.2006.
- H2O + Melitose → Sucrose + Galactose in the cytosol. Raffinose galactohydrolase (EC 3.2.1.22), encoded by yuan-3zusi.CDS.1832 and yuan-3zusi.CDS.780.
- H2O + Sucrose → D-Glucose + D-Fructose in the cytosol. sucrose glucohydrolase (EC 3.2.1.10, 3.2.1.20, 3.2.1.48), encoded by yuan-3zusi.CDS.1928.
- H2O + Manninotriose → Galactose + Melibiose in the cytosol. rxn03838 (EC 3.2.1.22), encoded by yuan-3zusi.CDS.1832 and yuan-3zusi.CDS.780.

Subsystem: Galactose metabolism